A KEGG organism pathway
Organism: Polistes fuscatus (common paper wasp) (Eukaryotes > Animals > Insects > Hymenoptera) (part 1 of 2)
Projected from a reference pathway through KEGG orthologs, so not all of it need apply to this organism.

## Reaction sequence 1
1) Acetyl-CoA <=> Acetoacetyl-CoA. 2 Acetyl-CoA <=> CoA + Acetoacetyl-CoA (R00238, EC 2.3.1.16, 2.3.1.9). Catalysed by acetyl-CoA C-acetyltransferase: Acat1 (122515736), Acat2 (122522330); acetyl-CoA acyltransferase 2: yip2 (122515080); acetyl-CoA acyltransferase: Mtpbeta (122518353).
2) Acetoacetyl-CoA + Acetyl-CoA <=> (S)-3-Hydroxy-3-methylglutaryl-CoA. (S)-3-Hydroxy-3-methylglutaryl-CoA + CoA <=> Acetyl-CoA + H2O + Acetoacetyl-CoA (R01978, EC 2.3.3.10). Catalysed by hydroxymethylglutaryl-CoA synthase: Hmgs (122516750).
3) (S)-3-Hydroxy-3-methylglutaryl-CoA <=> (R)-Mevalonate. (R)-Mevalonate + CoA + 2 NADP+ <=> (S)-3-Hydroxy-3-methylglutaryl-CoA + 2 NADPH + 2 H+ (R02082, EC 1.1.1.34). Catalysed by hydroxymethylglutaryl-CoA reductase (NADPH): Hmgcr (122522114).
4) (R)-Mevalonate <=> (R)-5-Phosphomevalonate. ATP + (R)-Mevalonate <=> ADP + (R)-5-Phosphomevalonate (R02245, EC 2.7.1.36). Catalysed by mevalonate kinase: gny (122520966).
5) (R)-5-Phosphomevalonate <=> (R)-5-Diphosphomevalonate. ATP + (R)-5-Phosphomevalonate <=> ADP + (R)-5-Diphosphomevalonate (R03245, EC 2.7.4.2). Catalysed by phosphomevalonate kinase: Pmvk (122524107).
6) (R)-5-Diphosphomevalonate <=> Isopentenyl diphosphate. ATP + (R)-5-Diphosphomevalonate <=> ADP + Orthophosphate + Isopentenyl diphosphate + CO2 (R01121, EC 4.1.1.33). Catalysed by diphosphomevalonate decarboxylase: Mvd (122518134).
7) Isopentenyl diphosphate <=> Dimethylallyl diphosphate (R01123, EC 5.3.3.2). Catalysed by isopentenyl-diphosphate Delta-isomerase: Idi (122513861).

## Reaction sequence 2
1) Dimethylallyl diphosphate + Isopentenyl diphosphate <=> Geranyl diphosphate. Dimethylallyl diphosphate + Isopentenyl diphosphate <=> Diphosphate + Geranyl diphosphate (R01658, EC 2.5.1.1). Catalysed by farnesyl diphosphate synthase: Fpps (122522589); geranylgeranyl diphosphate synthase, type III: qm (122521262).
2) Geranyl diphosphate + Isopentenyl diphosphate <=> trans,trans-Farnesyl diphosphate. Geranyl diphosphate + Isopentenyl diphosphate <=> Diphosphate + trans,trans-Farnesyl diphosphate (R02003, EC 2.5.1.10). Catalysed by farnesyl diphosphate synthase: Fpps; geranylgeranyl diphosphate synthase, type III: qm.
3) trans,trans-Farnesyl diphosphate + Isopentenyl diphosphate <=> Geranylgeranyl diphosphate. trans,trans-Farnesyl diphosphate + Isopentenyl diphosphate <=> Diphosphate + Geranylgeranyl diphosphate (R02061, EC 2.5.1.29). Catalysed by geranylgeranyl diphosphate synthase, type III: qm.

## Reaction sequence 3 (genes listed for only part of it)
1) D-Ribulose 1,5-bisphosphate <=> 2-Phosphoglycolate + 3-Phospho-D-glycerate. Reaction R03140. No gene is listed for this step.
2) 2-Phosphoglycolate <=> Glycolate. 2-Phosphoglycolate + H2O <=> Glycolate + Orthophosphate (R01334, EC 3.1.3.18). Catalysed by phosphoglycolate phosphatase: 122517235.
3) Glycolate + Oxygen <=> Glyoxylate + Hydrogen peroxide (R00475, EC 1.1.3.15). Catalysed by (S)-2-hydroxy-acid oxidase: Hao (122519522).
4) Hydrogen peroxide <=> Oxygen. 2 Hydrogen peroxide <=> Oxygen + 2 H2O (R00009, EC 1.11.1.6). Catalysed by catalase: Cat (122520115).
5) From the product of step 3: Glyoxylate + L-Glutamate <=> 2-Oxoglutarate + Glycine. Glycine + 2-Oxoglutarate <=> Glyoxylate + L-Glutamate (R00372, EC 2.6.1.44). Catalysed by alanine-glyoxylate transaminase / (R)-3-amino-2-methylpropionate-pyruvate transaminase: 122515301; alanine-glyoxylate transaminase / serine-glyoxylate transaminase / serine-pyruvate transaminase: Agxt (122516153).
- Alternative to step 5: Glyoxylate => Glycine. L-Alanine + Glyoxylate <=> Pyruvate + Glycine (R00369, EC 2.6.1.44). Catalysed by alanine-glyoxylate transaminase / (R)-3-amino-2-methylpropionate-pyruvate transaminase: 122515301; alanine-glyoxylate transaminase / serine-glyoxylate transaminase / serine-pyruvate transaminase: Agxt.
6) Glycine <=> L-Serine. 5,10-Methylenetetrahydrofolate + Glycine + H2O <=> Tetrahydrofolate + L-Serine (R00945, EC 2.1.2.1). Catalysed by glycine hydroxymethyltransferase: Shmt (122516904).
7) L-Serine + Glyoxylate <=> Hydroxypyruvate + Glycine (R00588, EC 2.6.1.45). Catalysed by alanine-glyoxylate transaminase / serine-glyoxylate transaminase / serine-pyruvate transaminase: Agxt.
8) Hydroxypyruvate <=> D-Glycerate. D-Glycerate + NAD+ <=> Hydroxypyruvate + NADH + H+ (R01388, EC 1.1.1.81). Catalysed by glyoxylate/hydroxypyruvate reductase: 122516738, 122518066. Alternatively: D-Glycerate + NADP+ <=> Hydroxypyruvate + NADPH + H+ (R01392, EC 1.1.1.79, 1.1.1.81). Catalysed by glyoxylate/hydroxypyruvate reductase: 122516738, 122518066.
9) D-Glycerate <=> 3-Phospho-D-glycerate. Reaction R01514. No gene is listed for this step.
10) From the product of step 7: Glycine <=> Ammonia. Glycine + Tetrahydrofolate + NAD+ <=> 5,10-Methylenetetrahydrofolate + Ammonia + CO2 + NADH + H+ (R01221, EC 1.4.1.27). Catalysed by glycine cleavage system P protein (glycine dehydrogenase): 122514583; dihydrolipoyl dehydrogenase: 122515490; glycine cleavage system T protein (aminomethyltransferase): 122522174; glycine cleavage system H protein: ppl (122525605).

## Reaction sequence 4 (genes listed for only part of it)
1) L-Glutamate <=> L-Glutamyl-tRNA(Glu). tRNA(Glu) + L-Glutamate + ATP <=> L-Glutamyl-tRNA(Glu) + Diphosphate + AMP (R05578, EC 6.1.1.17). Catalysed by glutamyl-tRNA synthetase: GluRS-m (122517997); bifunctional glutamyl/prolyl-tRNA synthetase: GluProRS (122524963).
2) L-Glutamyl-tRNA(Glu) <=> (S)-4-Amino-5-oxopentanoate. Reaction R04109. No gene is listed for this step.
3) (S)-4-Amino-5-oxopentanoate <=> 5-Aminolevulinate. Reaction R02272. No gene is listed for this step.
4) 5-Aminolevulinate <=> Porphobilinogen. Reaction R00036. No gene is listed for this step.
5) Porphobilinogen <=> Hydroxymethylbilane. 4 Porphobilinogen + H2O <=> Hydroxymethylbilane + 4 Ammonia (R00084, EC 2.5.1.61). Catalysed by hydroxymethylbilane synthase: l(3)02640 (122518295).
6) Hydroxymethylbilane <=> Uroporphyrinogen III. Hydroxymethylbilane <=> Uroporphyrinogen III + H2O (R03165, EC 4.2.1.75). Catalysed by uroporphyrinogen-III synthase: Uros1 (122524890).
7) Uroporphyrinogen III <=> Coproporphyrinogen III. Uroporphyrinogen III <=> Coproporphyrinogen III + 4 CO2 (R03197, EC 4.1.1.37). Catalysed by uroporphyrinogen decarboxylase: Urod (122517198).
8) Coproporphyrinogen III <=> Protoporphyrinogen IX. Coproporphyrinogen III + Oxygen <=> Protoporphyrinogen IX + 2 CO2 + 2 H2O (R03220, EC 1.3.3.3). Catalysed by coproporphyrinogen III oxidase: Coprox (122521367).
9) Protoporphyrinogen IX <=> Protoporphyrin. Protoporphyrinogen IX + 3 Oxygen <=> Protoporphyrin + 3 Hydrogen peroxide (R03222, EC 1.3.3.4). Catalysed by protoporphyrinogen/coproporphyrinogen III oxidase: Ppox (122521470).
10) Protoporphyrin <=> Heme. Protoporphyrin + Fe2+ <=> Heme + 2 H+ (R00310, EC 4.98.1.1). Catalysed by protoporphyrin/coproporphyrin ferrochelatase: FeCH (122518014).

## Reaction sequence 5 (genes listed for only part of it)
1) Acetyl-CoA + Oxaloacetate <=> Citrate. Citrate + CoA <=> Acetyl-CoA + H2O + Oxaloacetate (R00351, EC 2.3.3.1). Catalysed by citrate synthase: 122519262, kdn (122525044).
2) Citrate <=> cis-Aconitate. Citrate <=> cis-Aconitate + H2O (R01325, EC 4.2.1.3). Catalysed by aconitate hydratase: 122515177, 122517050.
3) cis-Aconitate <=> Isocitrate. Isocitrate <=> cis-Aconitate + H2O (R01900, EC 4.2.1.3). Catalysed by aconitate hydratase: 122515177, 122517050.
4) Isocitrate <=> Glyoxylate. Reaction R00479. No gene is listed for this step.
5) Acetyl-CoA + Glyoxylate => (S)-Malate. Reaction R00472 or R00473 then R10612. No gene is listed for this step.
6) (S)-Malate <=> Oxaloacetate. (S)-Malate + NAD+ <=> Oxaloacetate + NADH + H+ (R00342, EC 1.1.1.37). Catalysed by malate dehydrogenase: Mdh1 (122523450), 122524276; malate dehydrogenase: 122515801, Mdh2 (122517149), 122523196, 122524806.

## Reaction sequence 6 (genes listed for only part of it)
1) Ammonia <=> L-Glutamine. ATP + L-Glutamate + Ammonia <=> ADP + Orthophosphate + L-Glutamine (R00253, EC 6.3.1.2). Catalysed by glutamine synthetase: Gs2 (122517535).
2) L-Glutamine <=> Carbamoyl phosphate. 2 ATP + L-Glutamine + HCO3- + H2O <=> 2 ADP + Orthophosphate + L-Glutamate + Carbamoyl phosphate (R00575, EC 6.3.5.5). Catalysed by carbamoyl-phosphate synthase / aspartate carbamoyltransferase / dihydroorotase: rudimentary (122522577).
3) Carbamoyl phosphate <=> L-Citrulline. Reaction R01398. No gene is listed for this step.
4) L-Citrulline <=> N-(L-Arginino)succinate. ATP + L-Citrulline + L-Aspartate <=> AMP + Diphosphate + N-(L-Arginino)succinate (R01954, EC 6.3.4.5). Catalysed by argininosuccinate synthase: Ass (122519099).
5) N-(L-Arginino)succinate <=> L-Arginine. N-(L-Arginino)succinate <=> Fumarate + L-Arginine (R01086, EC 4.3.2.1). Catalysed by argininosuccinate lyase: Argl (122518611).
6) L-Arginine <=> CO2 + Ammonia. Reaction R13308. No gene is listed for this step.

## Further reactions
- 4,4-Dimethyl-5alpha-cholesta-8,14,24-trien-3beta-ol <=> 14-Demethyllanosterol. 14-Demethyllanosterol + NADP+ <=> 4,4-Dimethyl-5alpha-cholesta-8,14,24-trien-3beta-ol + NADPH + H+ (R05639, EC 1.3.1.70). Catalysed by Delta14-sterol reductase (lamin-B receptor): LBR (122524755).
- 4-Coumarate <=> p-Coumaroyl-CoA. ATP + 4-Coumarate + CoA <=> AMP + Diphosphate + p-Coumaroyl-CoA (R01616, EC 6.2.1.12). Catalysed by 4-coumarate--CoA ligase: 122518569, 122522591, 122523953, 122524006, 122524064.
- 3-Methyl-2-oxobutanoic acid <=> L-Valine. L-Valine + 2-Oxoglutarate <=> 3-Methyl-2-oxobutanoic acid + L-Glutamate (R01214, EC 2.6.1.42). Catalysed by branched-chain amino acid aminotransferase: Bcat (122515221).
- (S)-3-Methyl-2-oxopentanoic acid <=> L-Isoleucine. L-Isoleucine + 2-Oxoglutarate <=> (S)-3-Methyl-2-oxopentanoic acid + L-Glutamate (R02199, EC 2.6.1.42). Catalysed by branched-chain amino acid aminotransferase: Bcat.
- Riboflavin <=> FMN. ATP + Riboflavin <=> ADP + FMN (R00549, EC 2.7.1.26). Catalysed by riboflavin kinase: Rfk (122525282).
- FMN <=> FAD. ATP + FMN <=> Diphosphate + FAD (R00161, EC 2.7.7.2). Catalysed by FAD synthetase: 122520531, 122523363.
- 4-Hydroxybenzoate + all-trans-Polyprenyl diphosphate <=> 4-Hydroxy-3-polyprenylbenzoate. all-trans-Polyprenyl diphosphate + 4-Hydroxybenzoate <=> 4-Hydroxy-3-polyprenylbenzoate + Diphosphate (R05000, EC 2.5.1.39). Catalysed by 4-hydroxybenzoate polyprenyltransferase: Coq2 (122518385).
- 2-Methoxy-6-all-trans-polyprenyl-1,4-benzoquinol <=> 5-Methoxy-2-methyl-3-(all-trans-polyprenyl)benzene-1,4-diol. S-Adenosyl-L-methionine + 2-Methoxy-6-all-trans-polyprenyl-1,4-benzoquinol <=> S-Adenosyl-L-homocysteine + 5-Methoxy-2-methyl-3-(all-trans-polyprenyl)benzene-1,4-diol (R09737, EC 2.1.1.201). Catalysed by 2-methoxy-6-polyprenyl-1,4-benzoquinol methylase: Coq5 (122526587).
- 5-Methoxy-2-methyl-3-(all-trans-polyprenyl)benzene-1,4-diol <=> 3-Demethylubiquinol. 5-Methoxy-2-methyl-3-(all-trans-polyprenyl)benzene-1,4-diol + Reduced acceptor + Oxygen <=> 3-Demethylubiquinol + Acceptor + H2O (R12067, EC 1.14.99.60). Catalysed by 3-demethoxyubiquinol 3-hydroxylase: Coq7 (122524708).
- D-Fructose 6-phosphate <=> D-Mannose 6-phosphate. D-Mannose 6-phosphate <=> D-Fructose 6-phosphate (R00772, EC 5.3.1.8). Catalysed by mannose-6-phosphate isomerase: Mpi (122517608).
- D-Mannose 6-phosphate <=> D-Mannose 1-phosphate (R01818, EC 5.4.2.8). Catalysed by phosphomannomutase: Pmm2 (122522489).
- D-Mannose 1-phosphate <=> GDP-mannose. GTP + D-Mannose 1-phosphate <=> Diphosphate + GDP-mannose (R00885, EC 2.7.7.13). Catalysed by mannose-1-phosphate guanylyltransferase: Gmppb (122519614), Gmppa (122520736).
- Glycine <=> 5-Aminolevulinate. Succinyl-CoA + Glycine <=> 5-Aminolevulinate + CoA + CO2 (R00830, EC 2.3.1.37). Catalysed by 5-aminolevulinate synthase: Alas (122522899).
- L-Methionine <=> S-Adenosyl-L-methionine. Orthophosphate + Diphosphate + S-Adenosyl-L-methionine <=> ATP + L-Methionine + H2O (R00177, EC 2.5.1.6). Catalysed by S-adenosylmethionine synthetase: Sam-S (122522751).
- L-Tryptophan <=> Tryptamine. L-Tryptophan <=> Tryptamine + CO2 (R00685, EC 4.1.1.105, 4.1.1.28). Catalysed by aromatic-L-amino-acid/L-tryptophan decarboxylase: Ddc (122518115), 122523221.
- Amylose <=> Starch (R02110, EC 2.4.1.18). Catalysed by 1,4-alpha-glucan branching enzyme: AGBE (122522432).
- L-Aspartate <=> beta-Alanine. L-Aspartate <=> beta-Alanine + CO2 (R00489, EC 4.1.1.11, 4.1.1.15). Catalysed by glutamate decarboxylase: Gad1 (122515435); sulfinoalanine decarboxylase / aspartate 1-decarboxylase: black (122520558), 122521266, 122523699.
- Phenylpyruvate <=> L-Phenylalanine. L-Phenylalanine + 2-Oxoglutarate <=> Phenylpyruvate + L-Glutamate (R00694, EC 2.6.1.1, 2.6.1.5). Catalysed by tyrosine aminotransferase: Tat (122514899); aspartate aminotransferase, cytoplasmic: Got1 (122516792); aspartate aminotransferase, mitochondrial: Got2 (122519111).
- trans,trans-Farnesyl diphosphate <=> ditrans,polycis-Polyprenyl diphosphate. trans,trans-Farnesyl diphosphate + n Isopentenyl diphosphate <=> ditrans,polycis-Polyprenyl diphosphate + n Diphosphate (R05556, EC 2.5.1.87). Catalysed by ditrans,polycis-polyprenyl diphosphate synthase: Dhdds (122525877); dehydrodolichyl diphosphate syntase complex subunit NUS1: Tango14 (122523157).
- trans,trans-Farnesyl diphosphate <=> all-trans-Decaprenyl diphosphate. trans,trans-Farnesyl diphosphate + 7 Isopentenyl diphosphate <=> all-trans-Decaprenyl diphosphate + 7 Diphosphate (R09249, EC 2.5.1.91). Catalysed by decaprenyl-diphosphate synthase subunit 1: qless (122520170); decaprenyl-diphosphate synthase subunit 2: Pdss2 (122516226).
- trans,trans-Farnesyl diphosphate <=> S-Farnesyl protein. trans,trans-Farnesyl diphosphate + Protein-cysteine <=> S-Farnesyl protein + Diphosphate (R09844, EC 2.5.1.58). Catalysed by protein farnesyltransferase subunit beta: Fntb (122521543); protein farnesyltransferase/geranylgeranyltransferase type-1 subunit alpha: Fnta (122523495).
- S-Farnesyl protein <=> Protein C-terminal S-farnesyl-L-cysteine. S-Farnesyl protein + H2O <=> Protein C-terminal S-farnesyl-L-cysteine + Peptide (R09845, EC 3.4.24.84). Catalysed by STE24 endopeptidase: 122526291; intramembrane prenyl-peptidase: Sras (122523275).
- Protein C-terminal S-farnesyl-L-cysteine <=> Protein C-terminal S-farnesyl-L-cysteine methyl ester. S-Adenosyl-L-methionine + Protein C-terminal S-farnesyl-L-cysteine <=> S-Adenosyl-L-homocysteine + Protein C-terminal S-farnesyl-L-cysteine methyl ester (R04496, EC 2.1.1.100). Catalysed by protein-S-isoprenylcysteine O-methyltransferase: ste14 (122525092).
- Farnesylcysteine <=> 2-trans,6-trans-Farnesal. Farnesylcysteine + Oxygen + H2O <=> 2-trans,6-trans-Farnesal + L-Cysteine + Hydrogen peroxide (R09562, EC 1.8.3.5, 1.8.3.6). Catalysed by prenylcysteine oxidase / farnesylcysteine lyase: 122525219.
- Acyl-carrier protein + Malonyl-CoA <=> Malonyl-[acyl-carrier protein]. Malonyl-CoA + Acyl-carrier protein <=> CoA + Malonyl-[acyl-carrier protein] (R01626, EC 2.3.1.39). Catalysed by [acyl-carrier-protein] S-malonyltransferase: beg (122519382).
- Acetyl-CoA + Oxaloacetate <=> Citrate. ATP + Citrate + CoA <=> ADP + Orthophosphate + Acetyl-CoA + Oxaloacetate (R00352, EC 2.3.3.8). Catalysed by ATP citrate (pro-S)-lyase: ATPCL (122515481).
- Acetyl-CoA <=> Malonyl-CoA. ATP + Acetyl-CoA + HCO3- <=> ADP + Orthophosphate + Malonyl-CoA (R00742, EC 6.4.1.2). Catalysed by acetyl-CoA carboxylase / biotin carboxylase 1: ACC (122524203).
- Acetaldehyde <=> Acetate. Acetaldehyde + NAD+ + H2O <=> Acetate + NADH + H+ (R00710, EC 1.2.1.3). Catalysed by aldehyde dehydrogenase (NAD+): 122516058, Aldh (122521946); aldehyde dehydrogenase family 7 member A1: Aldh7A1 (122519710).
- Acetate <=> Acetyl-CoA. ATP + Acetate + CoA <=> AMP + Diphosphate + Acetyl-CoA (R00235, EC 6.2.1.1). Catalysed by acetyl-CoA synthetase: AcCoAS (122524148).
- Propanoyl-CoA + Acetyl-CoA <=> 2-Methylacetoacetyl-CoA. Propanoyl-CoA + Acetyl-CoA <=> CoA + 2-Methylacetoacetyl-CoA (R00927, EC 2.3.1.16). Catalysed by acetyl-CoA acyltransferase 2: yip2; acetyl-CoA acyltransferase: Mtpbeta.
- trans-Cinnamate <=> Cinnamoyl-CoA. ATP + trans-Cinnamate + CoA <=> AMP + Diphosphate + Cinnamoyl-CoA (R02255, EC 6.2.1.12). Catalysed by 4-coumarate--CoA ligase: 122518569, 122522591, 122523953, 122524006, 122524064.
- Acetaldehyde <=> Acetate. Acetaldehyde + NADP+ + H2O <=> Acetate + NADPH + H+ (R00711, EC 1.2.1.5). Catalysed by aldehyde dehydrogenase (NAD(P)+): Aldh-III (122516812).
- Very-long-chain acyl-CoA + Malonyl-CoA <=> Very-long-chain 3-oxoacyl-CoA. Very-long-chain acyl-CoA + Malonyl-CoA <=> Very-long-chain 3-oxoacyl-CoA + CO2 + CoA (R10825, EC 2.3.1.199). Catalysed by elongation of very long chain fatty acids protein 6: Baldspot (122526105); elongation of very long chain fatty acids protein 4: 122524082; elongation of very long chain fatty acids protein 7: 122518741, 122518802, 122518804.
- Malonyl-CoA <=> Dodecanoyl-[acyl-carrier protein]. Malonyl-CoA + Acetyl-CoA <=> Dodecanoyl-[acyl-carrier protein] (R11671). Catalysed by [acyl-carrier-protein] S-malonyltransferase: beg.
- 4-Hydroxybenzoate + all-trans-Nonaprenyl diphosphate <=> 3-Nonaprenyl-4-hydroxybenzoate. all-trans-Nonaprenyl diphosphate + 4-Hydroxybenzoate <=> Diphosphate + 3-Nonaprenyl-4-hydroxybenzoate (R07273, EC 2.5.1.39). Catalysed by 4-hydroxybenzoate polyprenyltransferase: Coq2.
- L-Aspartate <=> Oxaloacetate. L-Aspartate + 2-Oxoglutarate <=> Oxaloacetate + L-Glutamate (R00355, EC 2.6.1.1). Catalysed by aspartate aminotransferase, cytoplasmic: Got1; aspartate aminotransferase, mitochondrial: Got2.
- Pyruvate <=> Phosphoenolpyruvate. ATP + Pyruvate <=> ADP + Phosphoenolpyruvate (R00200, EC 2.7.1.40). Catalysed by pyruvate kinase: 122522363, 122522368.
- Pyruvate <=> Acetyl-CoA. Pyruvate + CoA + NAD+ <=> Acetyl-CoA + CO2 + NADH + H+ (R00209, EC 1.2.1.104). Catalysed by pyruvate dehydrogenase E1 component subunit alpha: 122516006; pyruvate dehydrogenase E1 component subunit beta: 122514479, Pdhb (122515785); dihydrolipoyl dehydrogenase: 122515490; pyruvate dehydrogenase E2 component (dihydrolipoyllysine-residue acetyltransferase): 122514512, muc (122523018).
- Oxaloacetate <=> Phosphoenolpyruvate. GTP + Oxaloacetate <=> GDP + Phosphoenolpyruvate + CO2 (R00431, EC 4.1.1.32). Catalysed by phosphoenolpyruvate carboxykinase (GTP): Pepck2 (122521033).
- Oxaloacetate <=> Phosphoenolpyruvate. ITP + Oxaloacetate <=> IDP + Phosphoenolpyruvate + CO2 (R00726, EC 4.1.1.32). Catalysed by phosphoenolpyruvate carboxykinase (GTP): Pepck2.
- Caffeate <=> Caffeoyl-CoA. ATP + Caffeate + CoA <=> AMP + Diphosphate + Caffeoyl-CoA (R01943, EC 6.2.1.12). Catalysed by 4-coumarate--CoA ligase: 122518569, 122522591, 122523953, 122524006, 122524064.
- Ferulate <=> Feruloyl-CoA. ATP + Ferulate + CoA <=> AMP + Diphosphate + Feruloyl-CoA (R02194, EC 6.2.1.12). Catalysed by 4-coumarate--CoA ligase: 122518569, 122522591, 122523953, 122524006, 122524064.
- Sinapyl alcohol <=> Syringyl lignin (R03919, EC 1.11.1.7). Catalysed by peroxidase: 122525305; peroxiredoxin 6: Prx6a (122519787).
- Sinapate <=> Sinapoyl-CoA. ATP + Sinapate + CoA <=> AMP + Diphosphate + Sinapoyl-CoA (R02221, EC 6.2.1.12). Catalysed by 4-coumarate--CoA ligase: 122518569, 122522591, 122523953, 122524006, 122524064.
- 5-Hydroxyferulic acid <=> 5-Hydroxyferuloyl-CoA. 5-Hydroxyferulic acid + CoA + ATP <=> 5-Hydroxyferuloyl-CoA + AMP + Diphosphate (R06583, EC 6.2.1.12). Catalysed by 4-coumarate--CoA ligase: 122518569, 122522591, 122523953, 122524006, 122524064.
- 3,4-Dihydroxy-L-phenylalanine <=> Dopamine. 3,4-Dihydroxy-L-phenylalanine <=> Dopamine + CO2 (R02080, EC 4.1.1.28). Catalysed by aromatic-L-amino-acid/L-tryptophan decarboxylase: Ddc, 122523221.
- Dopamine <=> 3,4-Dihydroxyphenylacetaldehyde. Dopamine + H2O + Oxygen <=> 3,4-Dihydroxyphenylacetaldehyde + Ammonia + Hydrogen peroxide (R04300, EC 1.4.3.4). Catalysed by monoamine oxidase: 122516793.
- L-Tyrosine <=> 3-(4-Hydroxyphenyl)pyruvate. L-Tyrosine + 2-Oxoglutarate <=> 3-(4-Hydroxyphenyl)pyruvate + L-Glutamate (R00734, EC 2.6.1.1, 2.6.1.5). Catalysed by tyrosine aminotransferase: Tat; aspartate aminotransferase, cytoplasmic: Got1; aspartate aminotransferase, mitochondrial: Got2.
- L-Tyrosine <=> Tyramine. L-Tyrosine <=> Tyramine + CO2 (R00736, EC 4.1.1.28). Catalysed by aromatic-L-amino-acid/L-tryptophan decarboxylase: Ddc, 122523221.
- L-Tyrosine <=> 3,4-Dihydroxy-L-phenylalanine. L-Tyrosine + Tetrahydrobiopterin + Oxygen <=> 3,4-Dihydroxy-L-phenylalanine + 4a-Hydroxytetrahydrobiopterin (R07212, EC 1.14.16.2). Catalysed by tyrosine 3-monooxygenase: ple (122514164).
- Coniferyl alcohol <=> Guaiacyl lignin (R02596, EC 1.11.1.7). Catalysed by peroxidase: 122525305; peroxiredoxin 6: Prx6a.
- 4-Coumaryl alcohol <=> p-Hydroxyphenyl lignin (R04007, EC 1.11.1.7). Catalysed by peroxidase: 122525305; peroxiredoxin 6: Prx6a.
- Dimethylallyl diphosphate <=> tRNA containing 6-isopentenyladenosine. Dimethylallyl diphosphate + tRNA adenine <=> Diphosphate + tRNA containing 6-isopentenyladenosine (R01122, EC 2.5.1.75). Catalysed by tRNA dimethylallyltransferase: 122522197.
- Menaquinol <=> 2,3-Epoxymenaquinone. 2,3-Epoxymenaquinone + Gla protein + H2O <=> Menaquinol + Gla protein precursor + CO2 + Oxygen (R09991, EC 4.1.1.90). Catalysed by vitamin K-dependent gamma-carboxylase: GC (122516511).
- Menaquinone <=> 2,3-Epoxymenaquinone. 2,3-Epoxymenaquinone + Dithiothreitol <=> Menaquinone + Oxidized dithiothreitol + H2O (R09992, EC 1.17.4.4). Catalysed by vitamin-K-epoxide reductase (warfarin-sensitive): Vkor (122513406).
- Phylloquinone <=> Vitamin K1 epoxide. Phylloquinone + Oxidized dithiothreitol + H2O <=> Vitamin K1 epoxide + Dithiothreitol (R03511, EC 1.17.4.4). Catalysed by vitamin-K-epoxide reductase (warfarin-sensitive): Vkor.
- Phylloquinol <=> Vitamin K1 epoxide. Gla protein + Vitamin K1 epoxide + H2O <=> Gla protein precursor + Phylloquinol + CO2 + Oxygen (R05144, EC 4.1.1.90). Catalysed by vitamin K-dependent gamma-carboxylase: GC.
- L-Histidine <=> Histamine. L-Histidine <=> Histamine + CO2 (R01167, EC 4.1.1.22). Catalysed by histidine decarboxylase: Hdc (122515713).
- L-Glutamate <=> 2-Oxoglutarate. 2 L-Glutamate + NAD+ <=> L-Glutamine + 2-Oxoglutarate + NADH + H+ (R00093, EC 1.4.1.14). Catalysed by glutamate synthase (NADH): 122514263.
- 2-Oxoglutarate <=> Succinyl-CoA. 2-Oxoglutarate + CoA + NAD+ <=> Succinyl-CoA + CO2 + NADH + H+ (R08549, EC 1.2.1.105). Catalysed by 2-oxoglutarate dehydrogenase E1 component: 122516201, Nc73EF (122517889); dihydrolipoyl dehydrogenase: 122515490; 2-oxoglutarate dehydrogenase E2 component (dihydrolipoamide succinyltransferase): 122513786.
- L-Glutamate <=> L-Glutamyl 5-phosphate. ATP + L-Glutamate <=> ADP + L-Glutamyl 5-phosphate (R00239, EC 2.7.2.11). Catalysed by delta-1-pyrroline-5-carboxylate synthetase: P5CS (122515930).
- Uroporphyrinogen I <=> Coproporphyrinogen I. Uroporphyrinogen I <=> Coproporphyrinogen I + 4 CO2 (R04972, EC 4.1.1.37). Catalysed by uroporphyrinogen decarboxylase: Urod.
- Coproporphyrinogen III <=> Coproporphyrin III. Coproporphyrinogen III + 3 Oxygen <=> Coproporphyrin III + 3 Hydrogen peroxide (R04178, EC 1.3.3.15). Catalysed by protoporphyrinogen/coproporphyrinogen III oxidase: Ppox.
- Heme <=> Biliverdin. Heme + 3 [Reduced NADPH---hemoprotein reductase] + 3 Oxygen <=> Biliverdin + CO + Fe2+ + 3 [Oxidized NADPH---hemoprotein reductase] + 3 H2O (R00311, EC 1.14.14.18). Catalysed by heme oxygenase 2: Ho (122523982).
- Heme <=> Heme O. Heme + H2O + trans,trans-Farnesyl diphosphate <=> Heme O + Diphosphate (R07411, EC 2.5.1.141). Catalysed by heme o synthase: Cox10 (122519431).
- Heme O <=> Heme A. Heme O + H2O + 2 Acceptor <=> Heme A + 2 Reduced acceptor (R07412, EC 1.17.99.9). Catalysed by heme a synthase: 122516726.
- 3-Phospho-D-glycerate <=> 3-Phospho-D-glyceroyl phosphate. ATP + 3-Phospho-D-glycerate <=> ADP + 3-Phospho-D-glyceroyl phosphate (R01512, EC 2.7.2.3). Catalysed by phosphoglycerate kinase: Pgk (122519595).
- 3-Phospho-D-glycerate <=> 3-Phosphonooxypyruvate. 3-Phospho-D-glycerate + NAD+ <=> 3-Phosphonooxypyruvate + NADH + H+ (R01513, EC 1.1.1.95). Catalysed by D-3-phosphoglycerate dehydrogenase / 2-oxoglutarate reductase: 122522463.
- L-Serine <=> O-Phospho-L-serine. O-Phospho-L-serine + H2O <=> L-Serine + Orthophosphate (R00582, EC 3.1.3.3). Catalysed by phosphoserine phosphatase: aay (122520000).
- O-Phospho-L-serine <=> 3-Phosphonooxypyruvate. O-Phospho-L-serine + 2-Oxoglutarate <=> 3-Phosphonooxypyruvate + L-Glutamate (R04173, EC 2.6.1.52). Catalysed by phosphoserine aminotransferase: 122519869.
- L-Serine <=> L-Cysteine. L-Serine + Hydrogen sulfide <=> L-Cysteine + H2O (R00891, EC 4.2.1.22). Catalysed by cystathionine beta-synthase: Cbs (122517607).
- L-Serine <=> L-Cystathionine. L-Serine + L-Homocysteine <=> L-Cystathionine + H2O (R01290, EC 4.2.1.22). Catalysed by cystathionine beta-synthase: Cbs.
- L-Cystathionine <=> L-Cysteine. L-Cystathionine + H2O <=> L-Cysteine + Ammonia + 2-Oxobutanoate (R01001, EC 4.4.1.1). Catalysed by cystathionine gamma-lyase: Cth (122525221).
- L-Cystathionine <=> L-Homocysteine. L-Cystathionine + H2O <=> L-Homocysteine + Ammonia + Pyruvate (R01286, EC 4.4.1.13). Catalysed by kynurenine---oxoglutarate transaminase / cysteine-S-conjugate beta-lyase / glutamine---phenylpyruvate transaminase: Kyat (122520107).
- 2-Oxo-5-methylthiopentanoic acid <=> Homomethionine. 2-Oxo-5-methylthiopentanoic acid + L-Amino acid <=> Homomethionine + 2-Oxo acid (R08622, EC 2.6.1.-). Catalysed by branched-chain amino acid aminotransferase: Bcat.
- L-Homocysteine <=> L-Methionine. S-Methyl-L-methionine + L-Homocysteine <=> 2 L-Methionine (R11063, EC 2.1.1.10). Catalysed by homocysteine S-methyltransferase: 122516115.
- D-Glycerate <=> 2-Phospho-D-glycerate. D-Glycerate + ATP <=> 2-Phospho-D-glycerate + ADP (R08572, EC 2.7.1.165). Catalysed by glycerate 2-kinase: 122519795, 122525711.
- 2-Phospho-D-glycerate <=> Phosphoenolpyruvate. 2-Phospho-D-glycerate <=> Phosphoenolpyruvate + H2O (R00658, EC 4.2.1.11). Catalysed by enolase 1/2/3: Eno (122518441), 122524149.
- 2-Phospho-D-glycerate <=> 3-Phospho-D-glycerate (R01518, EC 5.4.2.11). Catalysed by 2,3-bisphosphoglycerate-dependent phosphoglycerate mutase: Pglym78 (122515124).
- Ammonia <=> L-Glutamine. L-Glutamine + H2O <=> L-Glutamate + Ammonia (R00256, EC 3.5.1.2, 6.3.5.5). Catalysed by glutaminase: GLS (122513728); carbamoyl-phosphate synthase / aspartate carbamoyltransferase / dihydroorotase: rudimentary.
- L-Proline <=> (S)-1-Pyrroline-5-carboxylate. L-Proline + NAD+ <=> (S)-1-Pyrroline-5-carboxylate + NADH + H+ (R01248, EC 1.5.1.2). Catalysed by pyrroline-5-carboxylate reductase: P5cr-2 (122514809), P5cr (122522488).
- L-Proline <=> (S)-1-Pyrroline-5-carboxylate. L-Proline + NADP+ <=> (S)-1-Pyrroline-5-carboxylate + NADPH + H+ (R01251, EC 1.5.1.2). Catalysed by pyrroline-5-carboxylate reductase: P5cr-2, P5cr.
- L-Proline <=> (S)-1-Pyrroline-5-carboxylate. L-Proline + Quinone <=> (S)-1-Pyrroline-5-carboxylate + Hydroquinone (R01253, EC 1.5.5.2). Catalysed by proline dehydrogenase: slgA (122521385).
- ATP + Glycerol <=> ADP + sn-Glycerol 3-phosphate (R00847, EC 2.7.1.30). Catalysed by glycerol kinase: Gk1 (122516946), Gk2 (122522385), 122525440, 122526584.
- ADP <=> ATP. ATP + H2O <=> ADP + Orthophosphate (R00086, EC 3.6.1.15). Catalysed by nucleoside-triphosphatase: 122524613.
- ATP + 1-Acylglycerol <=> ADP + 1-Acyl-sn-glycerol 3-phosphate (R02757, EC 2.7.1.94). Catalysed by acylglycerol kinase: Mulk (122526362).
- Links 1-Acylglycerol and Glycerol. 1-Acylglycerol + H2O <=> Glycerol + Fatty acid (R01351, EC 3.1.1.23). Catalysed by abhydrolase domain-containing protein 16A: 122520219.
- Links Glycerol and D-Glyceraldehyde. Glycerol + NAD+ <=> D-Glyceraldehyde + NADH + H+ (R01036, EC 1.1.1.21). Catalysed by aldehyde reductase: 122515108, 122515311.
- Links D-Glyceraldehyde and D-Glycerate. D-Glyceraldehyde + NAD+ + H2O <=> D-Glycerate + NADH + H+ (R01752, EC 1.2.1.3). Catalysed by aldehyde dehydrogenase (NAD+): 122516058, Aldh; aldehyde dehydrogenase family 7 member A1: Aldh7A1.
- Links Triacylglycerol and 1,2-Diacyl-sn-glycerol. Triacylglycerol + H2O <=> 1,2-Diacyl-sn-glycerol + Fatty acid (R02250, EC 3.1.1.3). Catalysed by pancreatic triacylglycerol lipase: 122515620, 122518377, 122525537, 122525571; patatin-like phospholipase domain-containing protein 2: bmm (122514765).
- 1,2-Diacyl-sn-glycerol <=> Phosphatidate. Phosphatidate + H2O <=> 1,2-Diacyl-sn-glycerol + Orthophosphate (R02239, EC 3.1.3.4). Catalysed by phospholipid phosphatase: 122516084, wun (122518589); phosphatidate phosphatase LPIN: Lpin (122518068); diacylglycerol diphosphate phosphatase / phosphatidate phosphatase: 122526561.
- Phosphatidylserine <=> Phosphatidylethanolamine. Phosphatidylserine <=> Phosphatidylethanolamine + CO2 (R02055, EC 4.1.1.65). Catalysed by phosphatidylserine decarboxylase: Pisd (122524283).
- Phosphatidylethanolamine <=> Phosphatidate. Phosphatidylethanolamine + H2O <=> Ethanolamine + Phosphatidate (R02051, EC 3.1.4.4). Catalysed by phospholipase D1/2: Pld (122515741); phospholipase D3/4: 122514636.
- Phosphatidate <=> CDP-diacylglycerol. CTP + Phosphatidate <=> Diphosphate + CDP-diacylglycerol (R01799, EC 2.7.7.41). Catalysed by phosphatidate cytidylyltransferase: Cds (122525301).
- Phosphatidylcholine <=> Phosphatidate. Phosphatidylcholine + H2O <=> Phosphatidate + Choline (R01310, EC 3.1.4.4). Catalysed by phospholipase D1/2: Pld; phospholipase D3/4: 122514636.
- Phosphatidate <=> 1-Acyl-sn-glycerol 3-phosphate. Phosphatidate + CoA <=> 1-Acyl-sn-glycerol 3-phosphate + Acyl-CoA (R02241, EC 2.3.1.51). Catalysed by lysophosphatidate acyltransferase: Agpat1 (122523030); lysocardiolipin and lysophospholipid acyltransferase: 122519803; lysophospholipid acyltransferase 1/2: oys (122526769); lysophosphatidic acid acyltransferase / lysophosphatidylinositol acyltransferase: 122518696.
- 1,2-Diacyl-sn-glycerol <=> Phosphatidate. ATP + 1,2-Diacyl-sn-glycerol <=> ADP + Phosphatidate (R02240, EC 2.7.1.107). Catalysed by diacylglycerol kinase (ATP): rdgA (122513297), Dgkepsilon (122516399), 122521312, Dgk (122522581).
- Links Triacylglycerol and 1,2-Diacyl-sn-glycerol. Triacylglycerol + CoA <=> 1,2-Diacyl-sn-glycerol + Acyl-CoA (R02251, EC 2.3.1.20). Catalysed by diacylglycerol O-acyltransferase 1: mdy (122515591).

This pathway is Biosynthesis of secondary metabolites - Polistes fuscatus (common paper wasp).
KEGG pathway pfuc01110
Class: Pathway map
